Streptomycin biosynthesis in an organism or community that the file does not name
Subsystem of bin85.mdl (vicru93/Community-scale-metabolic-modelling-in-AD), a genome-scale metabolic model of an organism or community that the file does not name. It holds 5 reactions and 12 genes.
The model file names no subsystems; reactions are grouped by the subsystem or pathway that their identifiers have in BiGG, VMH, KEGG or MetaCyc, so a group may be only a fragment of its pathway.

1. myo-Inositol:NAD+ 2-oxidoreductase, EC 1.1.1.18
   NAD + L-Inositol <-> NADH + H+ + 2-Inosose  (cytosol)
   Genes: bin85.fa_assembly.RAST.CDS.2110 and bin85.fa_assembly.RAST.CDS.675 and bin85.fa_assembly.RAST.CDS.2110_mRNA and bin85.fa_assembly.RAST.CDS.675_mRNA

2. dTTP:alpha-D-glucose-1-phosphate thymidylyltransferase, EC 2.7.7.24
   Glucose-1-phosphate + TTP -> PPi + dTDPglucose  (cytosol)
   Genes: bin85.fa_assembly.RAST.CDS.1410 and bin85.fa_assembly.RAST.CDS.1410_mRNA

3. dTDPglucose 4,6-hydro-lyase, EC 4.2.1.46
   dTDPglucose -> H2O + dTDP-4-oxo-6-deoxy-D-glucose  (cytosol)
   Genes: bin85.fa_assembly.RAST.CDS.1411 and bin85.fa_assembly.RAST.CDS.1411_mRNA

4. dTDP-4-dehydro-6-deoxy-D-glucose 3,5-epimerase, EC 5.1.3.13
   dTDP-4-oxo-6-deoxy-D-glucose <-> dTDP-4-oxo-L-rhamnose  (cytosol)
   Genes: bin85.fa_assembly.RAST.CDS.1061 and bin85.fa_assembly.RAST.CDS.1061_mRNA

5. dTDP-6-deoxy-L-mannose:NADP+ 4-oxidoreductase, EC 1.1.1.133
   NADP + dTDP-rhamnose <-> NADPH + H+ + dTDP-4-oxo-L-rhamnose  (cytosol)
   Genes: bin85.fa_assembly.RAST.CDS.2086_mRNA and bin85.fa_assembly.RAST.CDS.2086

Genes: bin85.fa_assembly.RAST.CDS.1061, bin85.fa_assembly.RAST.CDS.1061_mRNA, bin85.fa_assembly.RAST.CDS.1411, bin85.fa_assembly.RAST.CDS.1411_mRNA, bin85.fa_assembly.RAST.CDS.2110, bin85.fa_assembly.RAST.CDS.675, bin85.fa_assembly.RAST.CDS.2110_mRNA, bin85.fa_assembly.RAST.CDS.675_mRNA, bin85.fa_assembly.RAST.CDS.1410, bin85.fa_assembly.RAST.CDS.1410_mRNA, bin85.fa_assembly.RAST.CDS.2086_mRNA, bin85.fa_assembly.RAST.CDS.2086